1,5-anhydrofructose degradation in an organism or community that the file does not name
Subsystem of GCA_013009555.1 (dienerlab/2026_strain_course), a genome-scale metabolic model of an organism or community that the file does not name. It holds 7 reactions and 4 genes.

- D-glucose-6-phosphate ⇌ D-fructose-6-phosphate in the cytosol. D-glucose-6-phosphate aldose-ketose-isomerase (EC 5.3.1.9), encoded by CP046176_1_3127 or CP046176_1_4494 or CP046176_1_523. KEGG R00771; MetaNetX MNXR106678.
- D-mannose-6-phosphate ⇌ D-fructose-6-phosphate in the cytosol. D-mannose-6-phosphate aldose-ketose-isomerase (EC 5.3.1.8), no gene assigned. KEGG R00772; MetaNetX MNXR106679.
- beta-D-Glucose 6-phosphate ⇌ D-fructose-6-phosphate in the cytosol. beta-D-Glucose 6-phosphate ketol-isomerase (EC 5.3.1.9), encoded by CP046176_1_3127 or CP046176_1_4494 or CP046176_1_523.
- ATP + D-Mannose → H+ + ADP + D-mannose-6-phosphate in the cytosol. ATP:D-mannose 6-phosphotransferase (EC 2.7.1.1, 2.7.1.2), encoded by CP046176_1_3440. KEGG R01326; MetaNetX MNXR95795.
- D-mannose-6-phosphate ⇌ 6-O-phosphonato-beta-D-fructofuranose in the cytosol. D-mannose-6-phosphate aldose-ketose-isomerase (EC 5.3.1.8), no gene assigned.
- 6-O-phosphonato-alpha-D-glucopyranose ⇌ 6-O-phosphonato-beta-D-fructofuranose in the cytosol. alpha-D-Glucose 6-phosphate ketol-isomerase (EC 5.3.1.9), encoded by CP046176_1_3127 or CP046176_1_4494 or CP046176_1_523.
- D-glucose-6-phosphate ⇌ beta-D-Glucose 6-phosphate in the cytosol. alpha-D-Glucose 6-phosphate ketol-isomerase (EC 5.3.1.9), encoded by CP046176_1_3127 or CP046176_1_4494 or CP046176_1_523.